Pathway: Metabolic pathways - Picrophilus oshimae (part 2 of 4)
KEGG pathway pto01100
Organism: Picrophilus oshimae (Prokaryotes > Archaea > Thermoplasmatota > Picrophilus)
Derived from the reference map by orthology, which does not show that the pathway is active here.

## Pyruvate oxidation, pyruvate => acetyl-CoA (module M00307, complete in this genome)
Alternative to steps 1-3: Pyruvate <=> Acetyl-CoA. Pyruvate + CoA + NAD+ <=> Acetyl-CoA + CO2 + NADH + H+ (R00209, EC 1.2.1.104). Catalysed by pyruvate dehydrogenase E1 component subunit alpha: PTO0549; pyruvate dehydrogenase E1 component subunit beta: PTO0548; dihydrolipoyl dehydrogenase: PTO0546, PTO0887; pyruvate dehydrogenase E2 component (dihydrolipoyllysine-residue acetyltransferase): PTO0547. Alternatively: 2 Reduced ferredoxin + Acetyl-CoA + CO2 + 2 H+ <=> 2 Oxidized ferredoxin + Pyruvate + CoA (R01196, EC 1.2.7.11). Catalysed by 2-oxoglutarate/2-oxoacid ferredoxin oxidoreductase subunit alpha: PTO1000, PTO1360; 2-oxoglutarate/2-oxoacid ferredoxin oxidoreductase subunit beta: PTO0999, PTO1361.
Step 4: Enzyme N6-(dihydrolipoyl)lysine <=> Enzyme N6-(lipoyl)lysine. Reaction R07618 (PTO0546, PTO0887), as in step 6 of module M00009.

## Arginine biosynthesis, ornithine => arginine (module M00844, complete in this genome)
Step 1: Carbamoyl phosphate + L-Ornithine <=> L-Citrulline. Carbamoyl phosphate + L-Ornithine <=> Orthophosphate + L-Citrulline (R01398, EC 2.1.3.3). Catalysed by ornithine carbamoyltransferase: PTO0732.
Step 2: L-Citrulline + L-Aspartate <=> N-(L-Arginino)succinate. ATP + L-Citrulline + L-Aspartate <=> AMP + Diphosphate + N-(L-Arginino)succinate (R01954, EC 6.3.4.5). Catalysed by argininosuccinate synthase: PTO0530.
Step 3: N-(L-Arginino)succinate <=> L-Arginine + Fumarate. N-(L-Arginino)succinate <=> Fumarate + L-Arginine (R01086, EC 4.3.2.1). Catalysed by argininosuccinate lyase: PTO0531.

## GDP-Man biosynthesis, Fru-6P => GDP-Man (module M01000, complete in this genome)
Step 1: D-Fructose 6-phosphate <=> D-Mannose 6-phosphate. D-Mannose 6-phosphate <=> D-Fructose 6-phosphate (R00772, EC 5.3.1.8). Catalysed by glucose/mannose-6-phosphate isomerase: PTO1226.
Step 2: D-Mannose 6-phosphate <=> D-Mannose 1-phosphate (R01818, EC 5.4.2.8). Catalysed by phosphomannomutase / phosphoglucomutase: PTO1166.
Step 3: D-Mannose 1-phosphate <=> GDP-mannose. GTP + D-Mannose 1-phosphate <=> Diphosphate + GDP-mannose (R00885, EC 2.7.7.13). Catalysed by mannose-1-phosphate guanylyltransferase: PTO0702.

## beta-Oxidation (module M00087, partly present)
Step 1: Palmitoyl-CoA <=> trans-Hexadec-2-enoyl-CoA. Palmitoyl-CoA + FAD <=> trans-Hexadec-2-enoyl-CoA + FADH2 (R01279, EC 1.3.8.7). Catalysed by acyl-CoA dehydrogenase: PTO0830, PTO1024.
Step 2: trans-Hexadec-2-enoyl-CoA <=> (S)-3-Hydroxyhexadecanoyl-CoA. Reaction R04738. No gene is listed for this step.
Step 3: (S)-3-Hydroxyhexadecanoyl-CoA <=> 3-Oxopalmitoyl-CoA. Reaction R04737. No gene is listed for this step.
Step 4: 3-Oxopalmitoyl-CoA <=> Tetradecanoyl-CoA + Acetyl-CoA. Tetradecanoyl-CoA + Acetyl-CoA <=> CoA + 3-Oxopalmitoyl-CoA (R03991, EC 2.3.1.16). Catalysed by acetyl-CoA acyltransferase: PTO1023.
Step 5: Tetradecanoyl-CoA <=> trans-Tetradec-2-enoyl-CoA. Tetradecanoyl-CoA + FAD <=> trans-Tetradec-2-enoyl-CoA + FADH2 (R03990, EC 1.3.8.7). Catalysed by acyl-CoA dehydrogenase: PTO0830, PTO1024.
Step 6: trans-Tetradec-2-enoyl-CoA <=> (S)-3-Hydroxytetradecanoyl-CoA. Reaction R04740. No gene is listed for this step.
Step 7: (S)-3-Hydroxytetradecanoyl-CoA <=> 3-Oxotetradecanoyl-CoA. Reaction R04739. No gene is listed for this step.
Step 8: 3-Oxotetradecanoyl-CoA <=> Lauroyl-CoA + Acetyl-CoA. Lauroyl-CoA + Acetyl-CoA <=> CoA + 3-Oxotetradecanoyl-CoA (R03858, EC 2.3.1.16). Catalysed by acetyl-CoA acyltransferase: PTO1023.
Step 9: Lauroyl-CoA <=> 2-trans-Dodecenoyl-CoA. Lauroyl-CoA + FAD <=> 2-trans-Dodecenoyl-CoA + FADH2 (R03857, EC 1.3.8.7). Catalysed by acyl-CoA dehydrogenase: PTO0830, PTO1024.
Step 10: 2-trans-Dodecenoyl-CoA <=> (S)-3-Hydroxydodecanoyl-CoA. Reaction R04170. No gene is listed for this step.
Step 11: (S)-3-Hydroxydodecanoyl-CoA <=> 3-Oxododecanoyl-CoA. Reaction R04741. No gene is listed for this step.
Step 12: 3-Oxododecanoyl-CoA <=> Decanoyl-CoA + Acetyl-CoA. Decanoyl-CoA + Acetyl-CoA <=> CoA + 3-Oxododecanoyl-CoA (R04742, EC 2.3.1.16). Catalysed by acetyl-CoA acyltransferase: PTO1023.
Step 13: Decanoyl-CoA <=> trans-Dec-2-enoyl-CoA. Decanoyl-CoA + FAD <=> trans-Dec-2-enoyl-CoA + FADH2 (R04754, EC 1.3.8.7). Catalysed by acyl-CoA dehydrogenase: PTO0830, PTO1024.
Step 14: trans-Dec-2-enoyl-CoA <=> (S)-Hydroxydecanoyl-CoA. Reaction R04744. No gene is listed for this step.
Step 15: (S)-Hydroxydecanoyl-CoA <=> 3-Oxodecanoyl-CoA. Reaction R04743. No gene is listed for this step.
Step 16: 3-Oxodecanoyl-CoA <=> Octanoyl-CoA + Acetyl-CoA. Octanoyl-CoA + Acetyl-CoA <=> CoA + 3-Oxodecanoyl-CoA (R03778, EC 2.3.1.16). Catalysed by acetyl-CoA acyltransferase: PTO1023.
Step 17: Octanoyl-CoA <=> trans-Oct-2-enoyl-CoA. Octanoyl-CoA + FAD <=> trans-Oct-2-enoyl-CoA + FADH2 (R03777, EC 1.3.8.7). Catalysed by acyl-CoA dehydrogenase: PTO0830, PTO1024.
Step 18: trans-Oct-2-enoyl-CoA <=> (S)-3-Hydroxyoctanoyl-CoA. Reaction R04746. No gene is listed for this step.
Step 19: (S)-3-Hydroxyoctanoyl-CoA <=> 3-Oxooctanoyl-CoA. Reaction R04745. No gene is listed for this step.
Step 20: 3-Oxooctanoyl-CoA <=> Hexanoyl-CoA + Acetyl-CoA. Hexanoyl-CoA + Acetyl-CoA <=> CoA + 3-Oxooctanoyl-CoA (R04747, EC 2.3.1.16). Catalysed by acetyl-CoA acyltransferase: PTO1023.
Step 21: Hexanoyl-CoA <=> trans-Hex-2-enoyl-CoA. Hexanoyl-CoA + FAD <=> trans-Hex-2-enoyl-CoA + FADH2 (R04751, EC 1.3.8.7). Catalysed by acyl-CoA dehydrogenase: PTO0830, PTO1024.
Step 22: trans-Hex-2-enoyl-CoA <=> (S)-Hydroxyhexanoyl-CoA. Reaction R04749. No gene is listed for this step.
Step 23: (S)-Hydroxyhexanoyl-CoA <=> 3-Oxohexanoyl-CoA. Reaction R04748. No gene is listed for this step.
Step 24: 3-Oxohexanoyl-CoA <=> Butanoyl-CoA + Acetyl-CoA. Acetyl-CoA + Butanoyl-CoA <=> CoA + 3-Oxohexanoyl-CoA (R01177, EC 2.3.1.16, 2.3.1.9). Catalysed by acetyl-CoA C-acetyltransferase: PTO0383, PTO1188, PTO1505; acetyl-CoA acyltransferase: PTO1023.
Step 25: Butanoyl-CoA <=> Crotonoyl-CoA. Butanoyl-CoA + FAD <=> FADH2 + Crotonoyl-CoA (R01175, EC 1.3.8.7). Catalysed by acyl-CoA dehydrogenase: PTO0830, PTO1024.
Step 26: Crotonoyl-CoA <=> (S)-3-Hydroxybutanoyl-CoA. (S)-3-Hydroxybutanoyl-CoA <=> Crotonoyl-CoA + H2O (R03026, EC 4.2.1.17). Catalysed by enoyl-CoA hydratase / 3-hydroxyacyl-CoA dehydrogenase: PTO1021.
Step 27: (S)-3-Hydroxybutanoyl-CoA <=> Acetoacetyl-CoA. (S)-3-Hydroxybutanoyl-CoA + NAD+ <=> Acetoacetyl-CoA + NADH + H+ (R01975, EC 1.1.1.35). Catalysed by enoyl-CoA hydratase / 3-hydroxyacyl-CoA dehydrogenase: PTO1021.
Step 28: Acetoacetyl-CoA <=> Acetyl-CoA. Reaction R00238 (PTO0383, PTO1188, PTO1505, PTO1023), as in step 1 of module M00849.

## Reductive citrate cycle (Arnon-Buchanan cycle) (module M00173, partly present)
Step 1: Acetyl-CoA <=> Pyruvate. Reaction R01196 (PTO1000, PTO1360, PTO0999, PTO1361), as in the alternative to steps 1-3 of module M00307.
Step 2: Pyruvate <=> Phosphoenolpyruvate. ATP + Pyruvate + H2O <=> AMP + Phosphoenolpyruvate + Orthophosphate (R00199, EC 2.7.9.2). Catalysed by pyruvate, water dikinase: PTO1519.
Step 3: Phosphoenolpyruvate <=> Oxaloacetate. Orthophosphate + Oxaloacetate <=> H2O + Phosphoenolpyruvate + CO2 (R00345, EC 4.1.1.31). Catalysed by phosphoenolpyruvate carboxylase: PTO0964.
Step 4: Oxaloacetate <=> (S)-Malate. Reaction R00342 (PTO0994), as in step 10 of module M00009.
Step 5: (S)-Malate <=> Fumarate. Reaction R01082 (PTO0427), as in step 9 of module M00009.
Step 6: Fumarate <=> Succinate. Reaction R02164 (PTO0995, PTO0996, PTO0997, PTO0998), as in step 8 of module M00009.
Step 7: Succinate <=> Succinyl-CoA. Reaction R00405 (PTO1002, PTO1003), as in step 7 of module M00009.
Step 8: Succinyl-CoA <=> 2-Oxoglutarate. Reaction R01197 (PTO1000, PTO1360, PTO0999, PTO1361), as in the alternative to steps 4-5 of module M00009.
Step 9: 2-Oxoglutarate <=> Isocitrate. Reaction R00267 (PTO0168, PTO0426), as in step 3 of module M00009.
Step 10: Isocitrate <=> cis-Aconitate. Reaction R01900 (PTO0935), as in step 2 of module M00009.
Step 11: cis-Aconitate <=> Citrate. Reaction R01325 (PTO0935), as in step 2 of module M00009.
Step 12: Citrate <=> (3S)-Citryl-CoA. Reaction R01322. No gene is listed for this step.
Step 13: (3S)-Citryl-CoA <=> Oxaloacetate + Acetyl-CoA. Reaction R00354. No gene is listed for this step.

## Reductive pentose phosphate cycle (Calvin cycle) (module M00165, partly present)
Step 1: CO2 + D-Ribulose 1,5-bisphosphate <=> 3-Phospho-D-glycerate. Reaction R00024. No gene is listed for this step.
Step 2: 3-Phospho-D-glycerate <=> 3-Phospho-D-glyceroyl phosphate. Reaction R01512 (PTO1514), as in step 3 of module M00002.
Step 3: 3-Phospho-D-glyceroyl phosphate <=> D-Glyceraldehyde 3-phosphate. Reaction R01061 (PTO0742), as in step 2 of module M00002. Alternatively: Reaction R01063 (PTO0742), as in step 2 of module M00002.
Step 4: D-Glyceraldehyde 3-phosphate <=> Glycerone phosphate. Reaction R01015 (PTO0348), as in step 1 of module M00002.
Step 5: D-Glyceraldehyde 3-phosphate + Glycerone phosphate <=> D-Fructose 1,6-bisphosphate. D-Fructose 1,6-bisphosphate <=> Glycerone phosphate + D-Glyceraldehyde 3-phosphate (R01068, EC 4.1.2.13). Catalysed by fructose 1,6-bisphosphate aldolase/phosphatase: PTO0807.
Step 6: D-Fructose 1,6-bisphosphate <=> D-Fructose 6-phosphate. D-Fructose 1,6-bisphosphate + H2O <=> D-Fructose 6-phosphate + Orthophosphate (R00762, EC 3.1.3.11). Catalysed by fructose 1,6-bisphosphate aldolase/phosphatase: PTO0807.
Step 7: D-Fructose 6-phosphate + D-Glyceraldehyde 3-phosphate <=> D-Erythrose 4-phosphate + D-Xylulose 5-phosphate. Reaction R01067 (PTO0690, PTO0691), as in step 1 of module M00007.
Step 8: D-Erythrose 4-phosphate + Glycerone phosphate <=> Sedoheptulose 1,7-bisphosphate. Reaction R01829. No gene is listed for this step.
Step 9: From the product of step 7: D-Erythrose 4-phosphate + D-Fructose 6-phosphate <=> Sedoheptulose 7-phosphate + D-Glyceraldehyde 3-phosphate. Reaction R08575 (PTO0689), as in step 2 of module M00007.
Step 10: From the product of step 8: Sedoheptulose 1,7-bisphosphate <=> Sedoheptulose 7-phosphate. Reaction R01845. No gene is listed for this step.
Step 11: Sedoheptulose 7-phosphate + D-Glyceraldehyde 3-phosphate <=> D-Ribose 5-phosphate + D-Xylulose 5-phosphate. Reaction R01641 (PTO0690, PTO0691), as in step 3 of module M00007.
Step 12: D-Ribose 5-phosphate <=> D-Ribulose 5-phosphate. Reaction R01056 (PTO0565), as in step 5 of module M00007.
Step 13: From the product of step 11: D-Xylulose 5-phosphate <=> D-Ribulose 5-phosphate. Reaction R01529 (PTO0845), as in step 4 of module M00007.
Step 14: D-Ribulose 5-phosphate <=> D-Ribulose 1,5-bisphosphate. Reaction R01523. No gene is listed for this step.

## Cobalamin biosynthesis, anaerobic, uroporphyrinogen III => sirohydrochlorin => cobyrinate a,c-diamide (module M00924, partly present)
Step 1: Uroporphyrinogen III <=> Precorrin 2. 2 S-Adenosyl-L-methionine + Uroporphyrinogen III <=> 2 S-Adenosyl-L-homocysteine + Precorrin 2 (R03194, EC 2.1.1.107). Catalysed by uroporphyrin-III C-methyltransferase: PTO1435.
Step 2: Precorrin 2 <=> Sirohydrochlorin. Reaction R03947. No gene is listed for this step.
Step 3: Sirohydrochlorin <=> Cobalt-sirohydrochlorin. Reaction R05807. No gene is listed for this step.
Step 4: Cobalt-sirohydrochlorin <=> Cobalt-factor III. Cobalt-sirohydrochlorin + S-Adenosyl-L-methionine <=> Cobalt-factor III + S-Adenosyl-L-homocysteine (R05808, EC 2.1.1.151). Catalysed by precorrin-2/cobalt-factor-2 C20-methyltransferase: PTO1433.
Step 5: Cobalt-factor III <=> Cobalt-precorrin 4. S-Adenosyl-L-methionine + Cobalt-factor III + Reduced acceptor <=> S-Adenosyl-L-homocysteine + Cobalt-precorrin 4 + Acceptor (R11580, EC 2.1.1.272). Catalysed by precorrin-3B C17-methyltransferase / cobalt-factor III methyltransferase: PTO0993.
Step 6: Cobalt-precorrin 4 <=> Cobalt-precorrin 5A. Cobalt-precorrin 4 + S-Adenosyl-L-methionine <=> Cobalt-precorrin 5A + S-Adenosyl-L-homocysteine (R05810, EC 2.1.1.271). Catalysed by precorrin-4/cobalt-precorrin-4 C11-methyltransferase: PTO1432.
Step 7: Cobalt-precorrin 5A <=> Cobalt-precorrin 5B. Cobalt-precorrin 5A + H2O <=> Cobalt-precorrin 5B + Acetaldehyde (R07772, EC 3.7.1.12). Catalysed by cobalt-precorrin 5A hydrolase: PTO0109.
Step 8: Cobalt-precorrin 5B <=> Cobalt-precorrin 6. Cobalt-precorrin 5B + S-Adenosyl-L-methionine <=> Cobalt-precorrin 6 + S-Adenosyl-L-homocysteine (R07773, EC 2.1.1.195). Catalysed by cobalt-precorrin-5B (C1)-methyltransferase: PTO0041, PTO0110.
Step 9: Cobalt-precorrin 6 <=> Cobalt-dihydro-precorrin 6. Cobalt-precorrin 6 + NADH + H+ <=> Cobalt-dihydro-precorrin 6 + NAD+ (R05812, EC 1.3.1.106). Catalysed by precorrin-6A/cobalt-precorrin-6A reductase: PTO0039, PTO0112.
Step 10: Cobalt-dihydro-precorrin 6 <=> Cobalt-precorrin 7. Cobalt-dihydro-precorrin 6 + S-Adenosyl-L-methionine <=> Cobalt-precorrin 7 + S-Adenosyl-L-homocysteine + CO2 (R07774, EC 2.1.1.196). Catalysed by precorrin-6B C5,15-methyltransferase / cobalt-precorrin-6B C5,C15-methyltransferase: PTO1434.
Step 11: Cobalt-precorrin 7 <=> Cobalt-precorrin 8. Cobalt-precorrin 7 + S-Adenosyl-L-methionine <=> Cobalt-precorrin 8 + S-Adenosyl-L-homocysteine (R07775, EC 2.1.1.289). Catalysed by precorrin-6B C5,15-methyltransferase / cobalt-precorrin-6B C5,C15-methyltransferase: PTO1434.
Step 12: Cobalt-precorrin 8 <=> Cobyrinate (R05814, EC 5.4.99.60). Catalysed by precorrin-8X/cobalt-precorrin-8 methylmutase: PTO0040, PTO0111.
Step 13: Cobyrinate <=> Cob(II)yrinate a,c diamide. Cobyrinate + 2 L-Glutamine + 2 ATP + 2 H2O <=> Cob(II)yrinate a,c diamide + 2 L-Glutamate + 2 ADP + 2 Orthophosphate (R05815, EC 6.3.5.11). Catalysed by cobyrinic acid a,c-diamide synthase: PTO0108.

## Glycolysis (Embden-Meyerhof pathway), glucose => pyruvate (module M00001, partly present)
Step 1: alpha-D-Glucose <=> alpha-D-Glucose 6-phosphate. ATP + alpha-D-Glucose <=> ADP + alpha-D-Glucose 6-phosphate (R01786, EC 2.7.1.2). Catalysed by glucokinase: PTO1216.
Step 2: alpha-D-Glucose 6-phosphate <=> D-Fructose 6-phosphate (R13199, EC 5.3.1.9). Catalysed by glucose/mannose-6-phosphate isomerase: PTO1226.
Step 3: D-Fructose 6-phosphate <=> D-Fructose 1,6-bisphosphate. Reaction R00756 or R05805. No gene is listed for this step.
Step 4: D-Fructose 1,6-bisphosphate <=> Glycerone phosphate + D-Glyceraldehyde 3-phosphate. Reaction R01068 (PTO0807), as in step 5 of module M00165.
Step 5: Glycerone phosphate <=> D-Glyceraldehyde 3-phosphate. Reaction R01015 (PTO0348), as in step 1 of module M00002.
Step 6: D-Glyceraldehyde 3-phosphate <=> 3-Phospho-D-glyceroyl phosphate. Reaction R01061 (PTO0742), as in step 2 of module M00002. Alternatively: Reaction R01063 (PTO0742), as in step 2 of module M00002.
Step 7: 3-Phospho-D-glyceroyl phosphate <=> 3-Phospho-D-glycerate. Reaction R01512 (PTO1514), as in step 3 of module M00002.
Step 8: 3-Phospho-D-glycerate <=> 2-Phospho-D-glycerate. Reaction R01518 (PTO1423, PTO1446, PTO1271), as in step 4 of module M00002.
Step 9: 2-Phospho-D-glycerate <=> Phosphoenolpyruvate. Reaction R00658 (PTO1234), as in step 5 of module M00002.
Step 10: Phosphoenolpyruvate <=> Pyruvate. Reaction R00200 (PTO0336), as in step 6 of module M00002.

## Valine/isoleucine biosynthesis, pyruvate => valine / 2-oxobutanoate => isoleucine (module M00019, partly present)
Step 1: Pyruvate <=> (S)-2-Acetolactate. (S)-2-Acetolactate + CO2 <=> 2 Pyruvate (R00226, EC 2.2.1.6). Catalysed by acetolactate synthase I/II/III large subunit: PTO1075.
Step 2: (S)-2-Acetolactate <=> 3-Hydroxy-3-methyl-2-oxobutanoic acid (R05071, EC 1.1.1.86). Catalysed by ketol-acid reductoisomerase: PTO1073.
Step 3: 3-Hydroxy-3-methyl-2-oxobutanoic acid => (R)-2,3-Dihydroxy-3-methylbutanoate. (R)-2,3-Dihydroxy-3-methylbutanoate + NADP+ <=> 3-Hydroxy-3-methyl-2-oxobutanoic acid + NADPH + H+ (R04440, EC 1.1.1.86). Catalysed by ketol-acid reductoisomerase: PTO1073.
Alternative to steps 2-3: (S)-2-Acetolactate => (R)-2,3-Dihydroxy-3-methylbutanoate. (R)-2,3-Dihydroxy-3-methylbutanoate + NADP+ <=> (S)-2-Acetolactate + NADPH + H+ (R04439, EC 1.1.1.86). Catalysed by ketol-acid reductoisomerase: PTO1073.
Step 4: (R)-2,3-Dihydroxy-3-methylbutanoate <=> 3-Methyl-2-oxobutanoic acid. (R)-2,3-Dihydroxy-3-methylbutanoate <=> 3-Methyl-2-oxobutanoic acid + H2O (R04441, EC 4.2.1.9). Catalysed by dihydroxy-acid dehydratase: PTO1437.
Step 5: 3-Methyl-2-oxobutanoic acid <=> L-Valine. Reaction R01214. No gene is listed for this step.
Step 6: New starting compound: 2-Oxobutanoate <=> (S)-2-Aceto-2-hydroxybutanoate. Pyruvate + 2-Oxobutanoate <=> (S)-2-Aceto-2-hydroxybutanoate + CO2 (R08648, EC 2.2.1.6). Catalysed by acetolactate synthase I/II/III large subunit: PTO1075.
Step 7: (S)-2-Aceto-2-hydroxybutanoate <=> (R)-3-Hydroxy-3-methyl-2-oxopentanoate (R05069, EC 1.1.1.86). Catalysed by ketol-acid reductoisomerase: PTO1073.
Step 8: (R)-3-Hydroxy-3-methyl-2-oxopentanoate => (R)-2,3-Dihydroxy-3-methylpentanoate. (R)-2,3-Dihydroxy-3-methylpentanoate + NADP+ <=> (R)-3-Hydroxy-3-methyl-2-oxopentanoate + NADPH + H+ (R05068, EC 1.1.1.86). Catalysed by ketol-acid reductoisomerase: PTO1073.
Step 9: (R)-2,3-Dihydroxy-3-methylpentanoate <=> (S)-3-Methyl-2-oxopentanoic acid. (R)-2,3-Dihydroxy-3-methylpentanoate <=> (S)-3-Methyl-2-oxopentanoic acid + H2O (R05070, EC 4.2.1.9). Catalysed by dihydroxy-acid dehydratase: PTO1437.
Step 10: (S)-3-Methyl-2-oxopentanoic acid <=> L-Isoleucine. Reaction R02199. No gene is listed for this step.

## Histidine biosynthesis, PRPP => histidine (module M00026, partly present)
Step 1: 5-Phospho-alpha-D-ribose 1-diphosphate <=> 1-(5-Phospho-D-ribosyl)-ATP. 1-(5-Phospho-D-ribosyl)-ATP + Diphosphate <=> ATP + 5-Phospho-alpha-D-ribose 1-diphosphate (R01071, EC 2.4.2.17). Catalysed by ATP phosphoribosyltransferase: PTO1337.
Step 2: 1-(5-Phospho-D-ribosyl)-ATP <=> Phosphoribosyl-AMP. 1-(5-Phospho-D-ribosyl)-ATP + H2O <=> Phosphoribosyl-AMP + Diphosphate (R04035, EC 3.6.1.31). Catalysed by phosphoribosyl-AMP cyclohydrolase / phosphoribosyl-ATP pyrophosphohydrolase: PTO1331.
Step 3: Phosphoribosyl-AMP <=> 5-(5-Phospho-D-ribosylaminoformimino)-1-(5-phosphoribosyl)-imidazole-4-carboxamide. Phosphoribosyl-AMP + H2O <=> 5-(5-Phospho-D-ribosylaminoformimino)-1-(5-phosphoribosyl)-imidazole-4-carboxamide (R04037, EC 3.5.4.19). Catalysed by phosphoribosyl-AMP cyclohydrolase / phosphoribosyl-ATP pyrophosphohydrolase: PTO1331.
Step 4: 5-(5-Phospho-D-ribosylaminoformimino)-1-(5-phosphoribosyl)-imidazole-4-carboxamide <=> N-(5'-Phospho-D-1'-ribulosylformimino)-5-amino-1-(5''-phospho-D-ribosyl)-4-imidazolecarboxamide (R04640, EC 5.3.1.16). Catalysed by phosphoribosylformimino-5-aminoimidazole carboxamide ribotide isomerase: PTO1333.
Step 5: N-(5'-Phospho-D-1'-ribulosylformimino)-5-amino-1-(5''-phospho-D-ribosyl)-4-imidazolecarboxamide <=> D-erythro-1-(Imidazol-4-yl)glycerol 3-phosphate. N-(5'-Phospho-D-1'-ribulosylformimino)-5-amino-1-(5''-phospho-D-ribosyl)-4-imidazolecarboxamide + L-Glutamine <=> D-erythro-1-(Imidazol-4-yl)glycerol 3-phosphate + 1-(5'-Phosphoribosyl)-5-amino-4-imidazolecarboxamide + L-Glutamate (R04558, EC 4.3.2.10). Catalysed by imidazole glycerol-phosphate synthase subunit HisF: PTO1332; imidazole glycerol-phosphate synthase subunit HisH: PTO1334.
Step 6: D-erythro-1-(Imidazol-4-yl)glycerol 3-phosphate <=> 3-(Imidazol-4-yl)-2-oxopropyl phosphate. D-erythro-1-(Imidazol-4-yl)glycerol 3-phosphate <=> 3-(Imidazol-4-yl)-2-oxopropyl phosphate + H2O (R03457, EC 4.2.1.19). Catalysed by imidazoleglycerol-phosphate dehydratase: PTO1335.
Step 7: 3-(Imidazol-4-yl)-2-oxopropyl phosphate <=> L-Histidinol phosphate. L-Histidinol phosphate + 2-Oxoglutarate <=> 3-(Imidazol-4-yl)-2-oxopropyl phosphate + L-Glutamate (R03243, EC 2.6.1.9). Catalysed by histidinol-phosphate aminotransferase: PTO1297.
Step 8: L-Histidinol phosphate <=> L-Histidinol. Reaction R03013. No gene is listed for this step.
Step 9: L-Histidinol <=> L-Histidinal. L-Histidinol + NAD+ <=> L-Histidinal + NADH + H+ (R03012, EC 1.1.1.23). Catalysed by histidinol dehydrogenase: PTO1336.
Step 10: L-Histidinal <=> L-Histidine. L-Histidinal + H2O + NAD+ <=> L-Histidine + NADH + H+ (R01163, EC 1.1.1.23). Catalysed by histidinol dehydrogenase: PTO1336.

## Cobalamin biosynthesis, aerobic, uroporphyrinogen III => precorrin 2 => cobyrinate a,c-diamide (module M00925, partly present)
Step 1: Uroporphyrinogen III <=> Precorrin 2. Reaction R03194 (PTO1435), as in step 1 of module M00924.
Step 2: Precorrin 2 <=> Precorrin 3A. S-Adenosyl-L-methionine + Precorrin 2 <=> S-Adenosyl-L-homocysteine + Precorrin 3A + H+ (R03948, EC 2.1.1.130). Catalysed by precorrin-2/cobalt-factor-2 C20-methyltransferase: PTO1433.
Step 3: Precorrin 3A <=> Precorrin 3B. Reaction R05217. No gene is listed for this step.
Step 4: Precorrin 3B <=> Precorrin 4. S-Adenosyl-L-methionine + Precorrin 3B <=> S-Adenosyl-L-homocysteine + Precorrin 4 (R05180, EC 2.1.1.131). Catalysed by precorrin-3B C17-methyltransferase / cobalt-factor III methyltransferase: PTO0993.
Step 5: Precorrin 4 <=> Precorrin 5. S-Adenosyl-L-methionine + Precorrin 4 <=> S-Adenosyl-L-homocysteine + Precorrin 5 (R05181, EC 2.1.1.133). Catalysed by precorrin-4/cobalt-precorrin-4 C11-methyltransferase: PTO1432.
Step 6: Precorrin 5 <=> Precorrin 6X. Reaction R05219. No gene is listed for this step.
Step 7: Precorrin 6X <=> Precorrin 6Y. Precorrin 6Y + NADP+ <=> Precorrin 6X + NADPH + H+ (R05150, EC 1.3.1.54). Catalysed by precorrin-6A/cobalt-precorrin-6A reductase: PTO0039, PTO0112.
Step 8: Precorrin 6Y <=> Precorrin 8X. 2 S-Adenosyl-L-methionine + Precorrin 6Y <=> 2 S-Adenosyl-L-homocysteine + Precorrin 8X + CO2 (R05149, EC 2.1.1.132). Catalysed by precorrin-6B C5,15-methyltransferase / cobalt-precorrin-6B C5,C15-methyltransferase: PTO1434.
Step 9: Precorrin 8X <=> Hydrogenobyrinate (R05177, EC 5.4.99.61). Catalysed by precorrin-8X/cobalt-precorrin-8 methylmutase: PTO0040, PTO0111.
Step 10: Hydrogenobyrinate <=> Hydrogenobyrinate a,c diamide. Hydrogenobyrinate + 2 L-Glutamine + 2 ATP + 2 H2O <=> Hydrogenobyrinate a,c diamide + 2 Orthophosphate + 2 L-Glutamate + 2 ADP (R05224, EC 6.3.5.9). Catalysed by cobyrinic acid a,c-diamide synthase: PTO0108.
Step 11: Hydrogenobyrinate a,c diamide <=> Cob(II)yrinate a,c diamide. Hydrogenobyrinate a,c diamide + Cobalt ion + ATP + H2O <=> Cob(II)yrinate a,c diamide + Orthophosphate + ADP + H+ (R05227, EC 6.6.1.2). Catalysed by cobaltochelatase CobN: PTO0179.

## Deoxyribonucleotide biosynthesis, ADP/GDP/CDP/UDP => dATP/dGTP/dCTP/dUTP (module M00053, partly present)
Step 1: ADP <=> dADP. dADP + Thioredoxin disulfide + H2O <=> Thioredoxin + ADP (R02017, EC 1.17.4.1). Catalysed by ribonucleoside-diphosphate reductase alpha chain: PTO1241.
Step 2: dADP <=> dATP. ATP + dADP <=> ADP + dATP (R01137, EC 2.7.4.6). Catalysed by nucleoside-diphosphate kinase: PTO1283.
Step 3: New starting compound: GDP <=> dGDP. dGDP + Thioredoxin disulfide + H2O <=> GDP + Thioredoxin (R02019, EC 1.17.4.1). Catalysed by ribonucleoside-diphosphate reductase alpha chain: PTO1241.
Step 4: dGDP <=> dGTP. ATP + dGDP <=> ADP + dGTP (R01857, EC 2.7.4.6). Catalysed by nucleoside-diphosphate kinase: PTO1283.
Step 5: New starting compound: CDP <=> dCDP. dCDP + Thioredoxin disulfide + H2O <=> Thioredoxin + CDP (R02024, EC 1.17.4.1). Catalysed by ribonucleoside-diphosphate reductase alpha chain: PTO1241.
Step 6: dCDP <=> dCTP. ATP + dCDP <=> ADP + dCTP (R02326, EC 2.7.4.6). Catalysed by nucleoside-diphosphate kinase: PTO1283.
Step 7: New starting compound: UDP <=> dUDP. dUDP + Thioredoxin disulfide + H2O <=> Thioredoxin + UDP (R02018, EC 1.17.4.1). Catalysed by ribonucleoside-diphosphate reductase alpha chain: PTO1241.
Step 8: dUDP <=> dUTP. ATP + dUDP <=> ADP + dUTP (R02331, EC 2.7.4.6). Catalysed by nucleoside-diphosphate kinase: PTO1283.

## Heme biosynthesis, plants and bacteria, glutamate => heme (module M00121, partly present)
Step 1: L-Glutamate <=> L-Glutamyl-tRNA(Glu). tRNA(Glu) + L-Glutamate + ATP <=> L-Glutamyl-tRNA(Glu) + Diphosphate + AMP (R05578, EC 6.1.1.17). Catalysed by glutamyl-tRNA synthetase: PTO0878.
Step 2: L-Glutamyl-tRNA(Glu) <=> (S)-4-Amino-5-oxopentanoate. L-Glutamyl-tRNA(Glu) + NADPH + H+ <=> (S)-4-Amino-5-oxopentanoate + tRNA(Glu) + NADP+ (R04109, EC 1.2.1.70). Catalysed by glutamyl-tRNA reductase: PTO0918.
Step 3: (S)-4-Amino-5-oxopentanoate <=> 5-Aminolevulinate. 5-Aminolevulinate <=> (S)-4-Amino-5-oxopentanoate (R02272, EC 5.4.3.8). Catalysed by glutamate-1-semialdehyde 2,1-aminomutase: PTO0248.
Step 4: 5-Aminolevulinate <=> Porphobilinogen. 2 5-Aminolevulinate <=> Porphobilinogen + 2 H2O (R00036, EC 4.2.1.24). Catalysed by porphobilinogen synthase: PTO1311.
Step 5: Porphobilinogen <=> Hydroxymethylbilane. 4 Porphobilinogen + H2O <=> Hydroxymethylbilane + 4 Ammonia (R00084, EC 2.5.1.61). Catalysed by hydroxymethylbilane synthase: PTO0249.
Step 6: Hydroxymethylbilane <=> Uroporphyrinogen III. Hydroxymethylbilane <=> Uroporphyrinogen III + H2O (R03165, EC 4.2.1.75). Catalysed by uroporphyrinogen-III synthase: PTO0250.
Step 7: Uroporphyrinogen III <=> Coproporphyrinogen III. Uroporphyrinogen III <=> Coproporphyrinogen III + 4 CO2 (R03197, EC 4.1.1.37). Catalysed by uroporphyrinogen decarboxylase: PTO1413.
Step 8: Coproporphyrinogen III <=> Protoporphyrinogen IX. Reaction R03220 or R06895. No gene is listed for this step.
Step 9: Protoporphyrinogen IX <=> Protoporphyrin. Reaction R03222 or R09489 or R12605. No gene is listed for this step.
Step 10: Protoporphyrin <=> Heme. Protoporphyrin + Fe2+ <=> Heme + 2 H+ (R00310, EC 4.98.1.1). Catalysed by protoporphyrin/coproporphyrin ferrochelatase: PTO0948.

## Methionine biosynthesis, aspartate => homoserine => methionine (module M00017, partly present)
Step 1: L-Aspartate <=> 4-Phospho-L-aspartate. Reaction R00480 (PTO1368), as in step 1 of module M00018.
Step 2: 4-Phospho-L-aspartate <=> L-Aspartate 4-semialdehyde. Reaction R02291 (PTO1367), as in step 2 of module M00018.
Step 3: L-Aspartate 4-semialdehyde <=> L-Homoserine. Reaction R01773 (PTO1417), as in step 3 of module M00018. Alternatively: Reaction R01775 (PTO1417), as in step 3 of module M00018.
Step 4: L-Homoserine <=> O-Succinyl-L-homoserine. Reaction R01777. No gene is listed for this step.
Step 5: O-Succinyl-L-homoserine <=> L-Cystathionine. O-Succinyl-L-homoserine + L-Cysteine <=> L-Cystathionine + Succinate (R03260, EC 2.5.1.48). Catalysed by cystathionine gamma-synthase: PTO0477, PTO1102.
Step 6: From the product of step 3: L-Homoserine <=> O-Phospho-L-homoserine. Reaction R01771 (PTO0476), as in step 4 of module M00018.
Step 7: O-Phospho-L-homoserine <=> L-Cystathionine. Reaction R13363. No gene is listed for this step.
Step 8: L-Cystathionine <=> L-Homocysteine. Reaction R01286. No gene is listed for this step.
Step 9: L-Homocysteine <=> L-Methionine. 5-Methyltetrahydropteroyltri-L-glutamate + L-Homocysteine <=> Tetrahydropteroyltri-L-glutamate + L-Methionine (R04405, EC 2.1.1.14). Catalysed by 5-methyltetrahydropteroyltriglutamate--homocysteine methyltransferase: PTO0185, PTO0186.

## Shikimate pathway, phosphoenolpyruvate + erythrose-4P => chorismate (module M00022, partly present)
Step 1: Phosphoenolpyruvate + D-Erythrose 4-phosphate <=> 2-Dehydro-3-deoxy-D-arabino-heptonate 7-phosphate. Phosphoenolpyruvate + D-Erythrose 4-phosphate + H2O <=> 2-Dehydro-3-deoxy-D-arabino-heptonate 7-phosphate + Orthophosphate (R01826, EC 2.5.1.54). Catalysed by 3-deoxy-7-phosphoheptulonate synthase: PTO0339.
Step 2: 2-Dehydro-3-deoxy-D-arabino-heptonate 7-phosphate <=> 3-Dehydroquinate. 2-Dehydro-3-deoxy-D-arabino-heptonate 7-phosphate <=> 3-Dehydroquinate + Orthophosphate (R03083, EC 4.2.3.4). Catalysed by 3-dehydroquinate synthase: PTO0599.
Step 3: 3-Dehydroquinate <=> 3-Dehydroshikimate. 3-Dehydroquinate <=> 3-Dehydroshikimate + H2O (R03084, EC 4.2.1.10). Catalysed by 3-dehydroquinate dehydratase I: PTO0596.
Step 4: 3-Dehydroshikimate <=> Shikimate. Reaction R02413. No gene is listed for this step.
Step 5: Shikimate <=> Shikimate 3-phosphate. ATP + Shikimate <=> ADP + Shikimate 3-phosphate (R02412, EC 2.7.1.71). Catalysed by shikimate kinase: PTO0601.
Step 6: Shikimate 3-phosphate <=> 5-O-(1-Carboxyvinyl)-3-phosphoshikimate. Phosphoenolpyruvate + Shikimate 3-phosphate <=> Orthophosphate + 5-O-(1-Carboxyvinyl)-3-phosphoshikimate (R03460, EC 2.5.1.19). Catalysed by 3-phosphoshikimate 1-carboxyvinyltransferase: PTO0602.
Step 7: 5-O-(1-Carboxyvinyl)-3-phosphoshikimate <=> Chorismate. 5-O-(1-Carboxyvinyl)-3-phosphoshikimate <=> Chorismate + Orthophosphate (R01714, EC 4.2.3.5). Catalysed by chorismate synthase: PTO0272, PTO1520.

## Cobalamin biosynthesis, cobyrinate a,c-diamide => cobalamin (module M00122, partly present)
Step 1: Cob(II)yrinate a,c diamide <=> Adenosyl cobyrinate a,c diamide. 2 ATP + 2 Cob(II)yrinate a,c diamide + [Reduced NADPH---hemoprotein reductase] <=> 2 Triphosphate + 2 Adenosyl cobyrinate a,c diamide + [Oxidized NADPH---hemoprotein reductase] (R12184, EC 2.5.1.17). Catalysed by cob(I)alamin adenosyltransferase: PTO0544.
Step 2: Adenosyl cobyrinate a,c diamide <=> Adenosyl cobyrinate hexaamide. Adenosyl cobyrinate a,c diamide + 4 L-Glutamine + 4 ATP + 4 H2O <=> Adenosyl cobyrinate hexaamide + 4 L-Glutamate + 4 Orthophosphate + 4 ADP (R05225, EC 6.3.5.10). Catalysed by adenosylcobyric acid synthase: PTO0812.
Step 3: Adenosyl cobyrinate hexaamide <=> Adenosyl cobinamide. ATP + Adenosyl cobyrinate hexaamide + (R)-1-Aminopropan-2-ol <=> ADP + Orthophosphate + Adenosyl cobinamide (R07302, EC 6.3.1.10). Catalysed by adenosylcobinamide-phosphate synthase: PTO0811.
Step 4: Adenosyl cobinamide <=> Adenosyl cobinamide phosphate. Reaction R05221 or R06558. No gene is listed for this step.
Alternative to steps 3-4: Adenosyl cobyrinate hexaamide <=> Adenosyl cobinamide phosphate. Adenosyl cobyrinate hexaamide + D-1-Aminopropan-2-ol O-phosphate + ATP <=> Adenosyl cobinamide phosphate + ADP + Orthophosphate (R06529, EC 6.3.1.10). Catalysed by adenosylcobinamide-phosphate synthase: PTO0811.
Step 5: Adenosyl cobinamide phosphate <=> Adenosine-GDP-cobinamide. Adenosyl cobinamide phosphate + GTP <=> Adenosine-GDP-cobinamide + Diphosphate (R05222, EC 2.7.7.62). Catalysed by adenosylcobinamide-phosphate guanylyltransferase: PTO1445.
Step 6: New starting compound: Dimethylbenzimidazole <=> N1-(5-Phospho-alpha-D-ribosyl)-5,6-dimethylbenzimidazole. Reaction R04148. No gene is listed for this step.
Step 7: N1-(5-Phospho-alpha-D-ribosyl)-5,6-dimethylbenzimidazole <=> alpha-Ribazole. Reaction R04594. No gene is listed for this step.
Step 8: Adenosine-GDP-cobinamide + alpha-Ribazole <=> Cobamide coenzyme. Cobamide coenzyme + GMP <=> Adenosine-GDP-cobinamide + alpha-Ribazole (R05223, EC 2.7.8.26). Catalysed by adenosylcobinamide-GDP ribazoletransferase: PTO0693.

## Riboflavin biosynthesis, fungi, GTP => riboflavin/FMN/FAD (module M00911, partly present)
Step 1: GTP <=> 2,5-Diamino-6-(5-phospho-D-ribosylamino)pyrimidin-4(3H)-one. GTP + 4 H2O <=> Formate + 2,5-Diamino-6-(5-phospho-D-ribosylamino)pyrimidin-4(3H)-one + 2 Orthophosphate (R00425, EC 3.5.4.25). Catalysed by GTP cyclohydrolase II: PTO0570.
Step 2: 2,5-Diamino-6-(5-phospho-D-ribosylamino)pyrimidin-4(3H)-one => 2,5-Diamino-6-(5-phospho-D-ribitylamino)pyrimidin-4(3H)-one. 2,5-Diamino-6-(5-phospho-D-ribosylamino)pyrimidin-4(3H)-one + NADH + H+ <=> 2,5-Diamino-6-(5-phospho-D-ribitylamino)pyrimidin-4(3H)-one + NAD+ (R09375, EC 1.1.1.302). Catalysed by 2,5-diamino-6-(ribosylamino)-4(3H)-pyrimidinone 5'-phosphate reductase: PTO0710. Alternatively: 2,5-Diamino-6-(5-phospho-D-ribosylamino)pyrimidin-4(3H)-one + NADPH + H+ <=> 2,5-Diamino-6-(5-phospho-D-ribitylamino)pyrimidin-4(3H)-one + NADP+ (R09376, EC 1.1.1.302). Catalysed by 2,5-diamino-6-(ribosylamino)-4(3H)-pyrimidinone 5'-phosphate reductase: PTO0710.
Step 3: 2,5-Diamino-6-(5-phospho-D-ribitylamino)pyrimidin-4(3H)-one <=> 5-Amino-6-(5'-phospho-D-ribitylamino)uracil. Reaction R09377. No gene is listed for this step.
Step 4: 5-Amino-6-(5'-phospho-D-ribitylamino)uracil <=> 5-Amino-6-(1-D-ribitylamino)uracil. Reaction R07280. No gene is listed for this step.
Step 5: New starting compound: D-Ribulose 5-phosphate <=> L-3,4-Dihydroxybutan-2-one 4-phosphate. D-Ribulose 5-phosphate <=> L-3,4-Dihydroxybutan-2-one 4-phosphate + Formate (R07281, EC 4.1.99.12). Catalysed by 3,4-dihydroxy 2-butanone 4-phosphate synthase: PTO0712.
Step 6: 5-Amino-6-(1-D-ribitylamino)uracil + L-3,4-Dihydroxybutan-2-one 4-phosphate <=> 6,7-Dimethyl-8-(D-ribityl)lumazine. 5-Amino-6-(1-D-ribitylamino)uracil + L-3,4-Dihydroxybutan-2-one 4-phosphate <=> 6,7-Dimethyl-8-(D-ribityl)lumazine + 2 H2O + Orthophosphate (R04457, EC 2.5.1.78). Catalysed by 6,7-dimethyl-8-ribityllumazine synthase: PTO0714.
Step 7: 6,7-Dimethyl-8-(D-ribityl)lumazine <=> Riboflavin. 2 6,7-Dimethyl-8-(D-ribityl)lumazine <=> Riboflavin + 5-Amino-6-(1-D-ribitylamino)uracil (R00066, EC 2.5.1.9). Catalysed by riboflavin synthase: PTO0713.
Step 8: Riboflavin <=> FMN. Reaction R00549. No gene is listed for this step.
